One subsystem of Path2Models BMID000000142339, a genome-scale metabolic model of Mycobacterium canettii CIPT 140070017: 8 reactions and 23 genes.
The model assigns no subsystems; reactions are grouped by the KEGG pathway of their KEGG reaction, so a group may be only a fragment of its pathway. Arrows are two-way because the pipeline did not curate directions.

1. limonene 1,2-monooxygenase, EC 1.14.13.107
   H2O + (4R)-limonene 1beta,2beta-epoxide + NAD(+) ⇌ H(+) + NADH(2-) + dioxygen + (4R)-limonene  (intracellular)
   Genes: BN45_100130

2. limonene,NADPH:oxygen oxidoreductase, EC 1.14.13.107
   H2O + (4R)-limonene 1beta,2beta-epoxide + NADP(+) ⇌ H(+) + dioxygen + NADPH + (4R)-limonene  (intracellular)
   Genes: BN45_100130

3. (S)-limonene,NADH:oxygen oxidoreductase, EC 1.14.13.107
   H2O + a (4S)-1,2-epoxymenth-8-ene + NAD(+) ⇌ H(+) + NADH(2-) + dioxygen + (4S)-limonene  (intracellular)
   Genes: BN45_100130

4. (S)-limonene,NADPH:oxygen oxidoreductase, EC 1.14.13.107
   H2O + NADP(+) + a (4S)-1,2-epoxymenth-8-ene ⇌ H(+) + dioxygen + NADPH + (4S)-limonene  (intracellular)
   Genes: BN45_100130

5. limonene-1,2-epoxide hydrolase, EC 3.3.2.8
   H2O + (4R)-limonene 1beta,2beta-epoxide ⇌ (1S,2S,4R)-limonene-1,2-diol  (intracellular)
   Genes: BN45_51121

6. trans-2-Methyl-5-isopropylhexa-2,5-dienoyl-CoA hydro-lyase, EC 4.2.1.17
   3-Hydroxy-2,6-dimethyl-5-methylene-heptanoyl-CoA ⇌ trans-2-Methyl-5-isopropylhexa-2,5-dienoyl-CoA + H2O  (intracellular)
   Genes: BN45_100006 or BN45_100045 or BN45_10244 or BN45_10504 or BN45_10724 or BN45_10769 or BN45_10771 or BN45_110135 or BN45_20151 or BN45_20198 or BN45_20280 or BN45_30109 or BN45_30110 or BN45_30192 or BN45_30193 or BN45_30570 or BN45_50207 or BN45_50869 or BN45_51058 or BN45_60020 or BN45_70013

7. cis-2-Methyl-5-isopropylhexa-2,5-dienoyl-CoA hydro-lyase, EC 4.2.1.17
   3-Hydroxy-2,6-dimethyl-5-methylene-heptanoyl-CoA ⇌ cis-2-Methyl-5-isopropylhexa-2,5-dienoyl-CoA + H2O  (intracellular)
   Genes: BN45_100006 or BN45_100045 or BN45_10244 or BN45_10504 or BN45_10724 or BN45_10769 or BN45_10771 or BN45_110135 or BN45_20151 or BN45_20198 or BN45_20280 or BN45_30109 or BN45_30110 or BN45_30192 or BN45_30193 or BN45_30570 or BN45_50207 or BN45_50869 or BN45_51058 or BN45_60020 or BN45_70013

8. limonene-1,2-epoxide hydrolase, EC 3.3.2.8
   H2O + a (4S)-1,2-epoxymenth-8-ene ⇌ (1R,2R,4S)-limonene-1,2-diol  (intracellular)
   Genes: BN45_51121

Genes: BN45_100130, BN45_51121, BN45_100006, BN45_100045, BN45_10244, BN45_10504, BN45_10724, BN45_10769, BN45_10771, BN45_110135, BN45_20151, BN45_20198, BN45_20280, BN45_30109, BN45_30110, BN45_30192, BN45_30193, BN45_30570, BN45_50207, BN45_50869, BN45_51058, BN45_60020, BN45_70013

Subsystem: Limonene and pinene degradation